Cardiolipin Biosynthesis CL(16:0/i-19:0/a-21:0/i-22:0) (SMP0283417)

Organism: Mus musculus
Category: Metabolite Pathway / Metabolic

Summary:
Cardiolipin (CL) is an important component of the inner mitochondrial membrane where it constitutes about 20% of the total lipid composition. It is essential for the optimal function of numerous enzymes that are involved in mitochondrial energy metabolism (Wikipedia). Cardiolipin biosynthesis occurs mainly in the mitochondria, but there also exists an alternative synthesis route for CDP-diacylglycerol that takes place in the endoplasmic reticulum. This second route may supplement this pathway. All membrane-localized enzymes are coloured dark green in the image. First, dihydroxyacetone phosphate (or glycerone phosphate) from glycolysis is used by the cytosolic enzyme glycerol-3-phosphate dehydrogenase [NAD(+)] to synthesize sn-glycerol 3-phosphate. Second, the mitochondrial outer membrane enzyme glycerol-3-phosphate acyltransferase esterifies an acyl-group to the sn-1 position of sn-glycerol 3-phosphate to form 1-acyl-sn-glycerol 3-phosphate (lysophosphatidic acid or LPA). Third, the enzyme 1-acyl-sn-glycerol-3-phosphate acyltransferase converts LPA into phosphatidic acid (PA or 1,2-diacyl-sn-glycerol 3-phosphate) by esterifying an acyl-group to the sn-2 position of the glycerol backbone. PA is then transferred to the inner mitochondrial membrane to continue cardiolipin synthesis. Fourth, magnesium-dependent phosphatidate cytidylyltransferase catalyzes the conversion of PA into CDP-diacylglycerol. Fifth, CDP-diacylglycerol--glycerol-3-phosphate 3-phosphatidyltransferase synthesizes phosphatidylglycerophosphate (PGP). Sixth, phosphatidylglycerophosphatase and protein-tyrosine phosphatase dephosphorylates PGP to form phosphatidylglycerol (PG). Last, cardiolipin synthase catalyzes the synthesis of cardiolipin by transferring a phosphatidyl group from a second CDP-diacylglycerol to PG. It requires a divalent metal cation cofactor.

References:
PMID 3027100, PMID 3755721, PMID 3015943, PMID 1721057, PMID 16682971, PMID 16141072